Cardiolipin Biosynthesis CL(20:2(11Z,14Z)/16:1(9Z)/18:1(9Z)/22:5(7Z,10Z,13Z,16Z,19Z)) (SMP0220874)

Organism: Homo sapiens
Category: Metabolite Pathway / Metabolic

Summary
Cardiolipin (CL) is an important component of the inner mitochondrial membrane where it constitutes about 20% of the total lipid composition. It is essential for the optimal function of numerous enzymes that are involved in mitochondrial energy metabolism (Wikipedia). Cardiolipin biosynthesis occurs mainly in the mitochondria, but there also exists an alternative synthesis route for CDP-diacylglycerol that takes place in the endoplasmic reticulum. This second route may supplement this pathway. All membrane-localized enzymes are coloured dark green in the image. First, dihydroxyacetone phosphate (or glycerone phosphate) from glycolysis is used by the cytosolic enzyme glycerol-3-phosphate dehydrogenase [NAD(+)] to synthesize sn-glycerol 3-phosphate. Second, the mitochondrial outer membrane enzyme glycerol-3-phosphate acyltransferase esterifies an acyl-group to the sn-1 position of sn-glycerol 3-phosphate to form 1-acyl-sn-glycerol 3-phosphate (lysophosphatidic acid or LPA). Third, the enzyme 1-acyl-sn-glycerol-3-phosphate acyltransferase converts LPA into phosphatidic acid (PA or 1,2-diacyl-sn-glycerol 3-phosphate) by esterifying an acyl-group to the sn-2 position of the glycerol backbone. PA is then transferred to the inner mitochondrial membrane to continue cardiolipin synthesis. Fourth, magnesium-dependent phosphatidate cytidylyltransferase catalyzes the conversion of PA into CDP-diacylglycerol. Fifth, CDP-diacylglycerol--glycerol-3-phosphate 3-phosphatidyltransferase synthesizes phosphatidylglycerophosphate (PGP). Sixth, phosphatidylglycerophosphatase and protein-tyrosine phosphatase dephosphorylates PGP to form phosphatidylglycerol (PG). Last, cardiolipin synthase catalyzes the synthesis of cardiolipin by transferring a phosphatidyl group from a second CDP-diacylglycerol to PG. It requires a divalent metal cation cofactor.

Proteins
Glycerol-3-phosphate dehydrogenase [NAD(+)], cytoplasmic (GPD1, P21695); 1-Acyl-sn-glycerol-3-phosphate acyltransferase epsilon (AGPAT5, Q9NUQ2); Phosphatidate cytidylyltransferase 2 (CDS2, O95674); CDP-diacylglycerol--glycerol-3-phosphate 3-phosphatidyltransferase, mitochondrial (PGS1, Q32NB8); Phosphatidylglycerophosphatase and protein-tyrosine phosphatase 1 (PTPMT1, Q8WUK0); Cardiolipin synthase (CRLS1, Q9UJA2); Glycerol-3-phosphate acyltransferase

Genes in the diagram
GPAM

Metabolites
CDP-DG(18:1(9Z)/22:5(7Z,10Z,13Z,16Z,19Z)); Coenzyme A; Cytidine monophosphate; Cytidine triphosphate; Dihydroxyacetone phosphate; Eicosadienoyl-CoA; Glycerol 3-phosphate; Hydrogen Ion; LysoPA(20:2(11Z,14Z)/0:0); NAD; NADH; PA(20:2(11Z,14Z)/16:1(9Z)); Palmitoleyl-CoA; PG(16:0/16:0); Phosphate; Pyrophosphate; Water

Reactions among these elements
1. Dihydroxyacetone phosphate + NADH => Glycerol 3-phosphate + NAD; catalyst: Glycerol-3-phosphate dehydrogenase [NAD(+)], cytoplasmic (GPD1)
2. Eicosadienoyl-CoA + Glycerol 3-phosphate => Coenzyme A + LysoPA(20:2(11Z,14Z)/0:0); catalyst: Glycerol-3-phosphate acyltransferase (GPAM)

References
PMID 16678169, PMID 21173190, PMID 22409430, PMID 18238778, PMID 16460752, PMID 24549054, PMID 7772607, PMID 14702039, PMID 17974005